Pathway: Acarbose and validamycin biosynthesis - Gordonia sp. PS3
KEGG pathway gop00525
Organism: Gordonia sp. PS3 (Prokaryotes > Bacteria > Actinomycetota > Gordonia)
The steps and any description are KEGG's general ones. This genome's genes are matched to them by orthology.
Only part of this genome's gene assignments is listed here.
Class: Metabolism > Biosynthesis of other secondary metabolites

Reactions
* D-Glucose 1-phosphate => dTDP-glucose. dTTP + D-Glucose 1-phosphate <=> Diphosphate + dTDP-glucose (R02328, EC 2.7.7.24). Catalysed by glucose-1-phosphate thymidylyltransferase: rfbA (ACE11G_01710).
* dTDP-glucose => dTDP-4-oxo-6-deoxy-D-glucose. dTDP-glucose <=> dTDP-4-oxo-6-deoxy-D-glucose + H2O (R06513, EC 4.2.1.46). Catalysed by dTDP-glucose 4,6-dehydratase: rfbB (ACE11G_01705).
